output (mishakula-group/BioEMMA_article): 8-amino-7-oxononanoate biosynthesis I
Organism: an organism or community that the file does not name
76 reactions and 13 genes.

1. 6-Carboxyhexanoyl-CoA:L-alanine C-carboxyhexanoyltransferase (decarboxylating) (rxn02297_c0), EC 2.3.1.47
   H+ + L-Alanine + Pimeloyl-CoA → CO2 + CoA + 8-Amino-7-oxononanoate  (cytosol)
   Genes: BJKHBEAE_00627 or BJKHBEAE_02160

2. Dodecanoyl-[acyl-carrier protein]:malonyl-CoA C-acyltransferase(decarboxylating, oxoacyl- and enoyl-reducing) (rxn05324_c0), EC 1.3.1.9
   H+ + NADH + (2E)-Dodecenoyl-[acp] → NAD + Dodecanoyl-ACP  (cytosol)
   Genes: BJKHBEAE_00184 or BJKHBEAE_00287 or BJKHBEAE_00933 or BJKHBEAE_01531 or BJKHBEAE_02911

3. dodecanoyl-[acyl-carrier-protein]:malonyl-[acyl-carrier-protein] C-acyltransferase (decarboxylating) (rxn05345_c0), EC 2.3.1.179, 2.3.1.41
   H+ + Dodecanoyl-ACP + Malonyl-acyl-carrierprotein- → CO2 + 3-oxotetradecanoyl-acp + ACP  (cytosol)
   Genes: BJKHBEAE_00184 or BJKHBEAE_00287 or BJKHBEAE_00933 or BJKHBEAE_00981 or BJKHBEAE_01364 or BJKHBEAE_01368 or BJKHBEAE_01531

4. (3R)-3-Hydroxytetradecanoyl-[acyl-carrier-protein]:NADP+ oxidoreductase (rxn05342_c0), EC 1.1.1.100
   NADP + HMA ⇌ H+ + NADPH + 3-oxotetradecanoyl-acp  (cytosol)
   Genes: BJKHBEAE_00184 or BJKHBEAE_00287 or BJKHBEAE_00933 or BJKHBEAE_01366 or BJKHBEAE_01531

5. (3R)-3-Hydroxybutanoyl-[acyl-carrier-protein] hydro-lyase (rxn05329_c0), EC 4.2.1.59
   (R)-3-Hydroxybutanoyl-[acyl-carrier protein] → H2O + But-2-enoyl-[acyl-carrier protein]  (cytosol)
   Genes: BJKHBEAE_00449 or BJKHBEAE_01671

6. Butyryl-[acyl-carrier protein]:malonyl-CoA C-acyltransferase(decarboxylating, oxoacyl- and enoyl-reducing) (rxn05322_c0), EC 1.3.1.9
   H+ + NADH + But-2-enoyl-[acyl-carrier protein] → NAD + Butyryl-ACP  (cytosol)
   Genes: BJKHBEAE_00184 or BJKHBEAE_00287 or BJKHBEAE_00933 or BJKHBEAE_01531 or BJKHBEAE_02911

7. butyryl-[acyl-carrier protein]:malonyl-[acyl-carrier-protein] C-acyltransferase (decarboxylating) (rxn05346_c0), EC 2.3.1.179, 2.3.1.41
   H+ + Butyryl-ACP + Malonyl-acyl-carrierprotein- → CO2 + 3-Oxohexanoyl-[acp] + ACP  (cytosol)
   Genes: BJKHBEAE_00184 or BJKHBEAE_00287 or BJKHBEAE_00933 or BJKHBEAE_00981 or BJKHBEAE_01364 or BJKHBEAE_01368 or BJKHBEAE_01531

8. (3R)-3-Hydroxyhexanoyl-[acyl-carrier-protein]:NADP+ oxidoreductase (rxn05337_c0), EC 1.1.1.100
   NADP + D-3-Hydroxyhexanoyl-[acp] ⇌ H+ + NADPH + 3-Oxohexanoyl-[acp]  (cytosol)
   Genes: BJKHBEAE_00184 or BJKHBEAE_00287 or BJKHBEAE_00933 or BJKHBEAE_01366 or BJKHBEAE_01531

9. 3-hydroxyacyl-[acyl-carrier-protein] dehydratase (n-C4:0) (rxn07981_c0), EC 4.2.1.59
   (R)-3-Hydroxyacyl-[acyl-carrier protein] ⇌ H2O + But-2-enoyl-[acyl-carrier protein]  (cytosol)
   Genes: BJKHBEAE_00449 or BJKHBEAE_01671

10. (3R)-3-Hydroxybutanoyl-[acyl-carrier-protein] hydro-lyase (rxn05330_c0), EC 4.2.1.59
   D-3-Hydroxyhexanoyl-[acp] ⇌ H2O + (2E)-Hexenoyl-[acp]  (cytosol)
   Genes: BJKHBEAE_00184 or BJKHBEAE_00287 or BJKHBEAE_00449 or BJKHBEAE_00933 or BJKHBEAE_01531 or BJKHBEAE_01671

11. Hexanoyl-[acyl-carrier protein]:malonyl-CoA C-acyltransferase(decarboxylating, oxoacyl- and enoyl-reducing) (rxn05326_c0), EC 1.3.1.9
   H+ + NADH + (2E)-Hexenoyl-[acp] → NAD + Hexanoyl-ACP  (cytosol)
   Genes: BJKHBEAE_00184 or BJKHBEAE_00287 or BJKHBEAE_00933 or BJKHBEAE_01531 or BJKHBEAE_02911

12. hexanoyl-[acyl-carrier protein]:malonyl-[acyl-carrier-protein] C-acyltransferase (decarboxylating) (rxn05350_c0), EC 2.3.1.179, 2.3.1.41
   H+ + Hexanoyl-ACP + Malonyl-acyl-carrierprotein- → CO2 + 3-oxooctanoyl-acp + ACP  (cytosol)
   Genes: BJKHBEAE_00184 or BJKHBEAE_00287 or BJKHBEAE_00933 or BJKHBEAE_00981 or BJKHBEAE_01364 or BJKHBEAE_01368 or BJKHBEAE_01531

13. (3R)-3-Hydroxyoctanoyl-[acyl-carrier-protein]:NADP+ oxidoreductase (rxn05341_c0), EC 1.1.1.100
   NADP + (R)-3-Hydroxyoctanoyl-[acyl-carrier protein] ⇌ H+ + NADPH + 3-oxooctanoyl-acp  (cytosol)
   Genes: BJKHBEAE_00184 or BJKHBEAE_00287 or BJKHBEAE_00933 or BJKHBEAE_01366 or BJKHBEAE_01531

14. (3R)-3-Hydroxypalmitoyl-[acyl-carrier-protein] hydro-lyase (rxn05332_c0), EC 4.2.1.59
   R-3-hydroxypalmitoyl-acyl-carrierprotein- ⇌ H2O + (2E)-Hexadecenoyl-[acp]  (cytosol)
   Genes: BJKHBEAE_00184 or BJKHBEAE_00287 or BJKHBEAE_00449 or BJKHBEAE_00933 or BJKHBEAE_01531 or BJKHBEAE_01671

15. Hexadecanoyl-[acyl-carrier protein]:malonyl-CoA C-acyltransferase(decarboxylating, oxoacyl- and enoyl-reducing) (rxn05328_c0), EC 1.3.1.9
   H+ + NADH + (2E)-Hexadecenoyl-[acp] → NAD + hexadecanoyl-acp  (cytosol)
   Genes: BJKHBEAE_00184 or BJKHBEAE_00287 or BJKHBEAE_00933 or BJKHBEAE_01531 or BJKHBEAE_02911

16. trans hexadecenoyl-[acp] reductase (rxn08392_c0), EC 1.3.1.9
   H+ + NADH + (2E)-Hexadecenoyl-[acp] → NAD + Palmitoyl-ACP  (cytosol)
   Genes: BJKHBEAE_02911

17. 3-oxoacyl-[acyl-carrier-protein] synthase (n-C18:0) (rxn08001_c0), EC 2.3.1.179, 2.3.1.41
   H+ + Malonyl-acyl-carrierprotein- + Palmitoyl-ACP → CO2 + ACP + 3-Oxooctadecanoyl-[acyl-carrier protein]  (cytosol)
   Genes: BJKHBEAE_00981 or BJKHBEAE_01368

18. 3-oxoacyl-[acyl-carrier-protein] reductase (n-C18:0) (rxn07992_c0), EC 1.1.1.100
   H+ + NADPH + 3-Oxooctadecanoyl-[acyl-carrier protein] ⇌ NADP + R-3-Hydroxyoctadecanoyl-acyl-carrierprotein-  (cytosol)
   Genes: BJKHBEAE_01366

19. 3-hydroxyacyl-[acyl-carrier-protein] dehydratase (n-C18:0) (rxn07979_c0), EC 4.2.1.59
   R-3-Hydroxyoctadecanoyl-acyl-carrierprotein- → H2O + trans-octadec-2-enoyl-[acyl-carrier protein]  (cytosol)
   Genes: BJKHBEAE_00449 or BJKHBEAE_01671

20. (3R)-3-Hydroxybutanoyl-[acyl-carrier-protein] hydro-lyase (rxn05334_c0), EC 4.2.1.59
   (R)-3-Hydroxyoctanoyl-[acyl-carrier protein] → H2O + (2E)-Octenoyl-[acp]  (cytosol)
   Genes: BJKHBEAE_00184 or BJKHBEAE_00287 or BJKHBEAE_00449 or BJKHBEAE_00933 or BJKHBEAE_01531 or BJKHBEAE_01671

21. Octanoyl-[acyl-carrier protein]:malonyl-CoA C-acyltransferase(decarboxylating, oxoacyl- and enoyl-reducing) (rxn05325_c0), EC 1.3.1.9
   H+ + NADH + (2E)-Octenoyl-[acp] → NAD + Octanoyl-ACP  (cytosol)
   Genes: BJKHBEAE_00184 or BJKHBEAE_00287 or BJKHBEAE_00933 or BJKHBEAE_01531 or BJKHBEAE_02911

22. Octanoyl-[acyl-carrier protein]:malonyl-[acyl-carrier-protein] C-acyltransferase (decarboxylating) (rxn05343_c0), EC 2.3.1.179, 2.3.1.41
   H+ + Octanoyl-ACP + Malonyl-acyl-carrierprotein- → CO2 + 3-oxodecanoyl-acp + ACP  (cytosol)
   Genes: BJKHBEAE_00184 or BJKHBEAE_00287 or BJKHBEAE_00933 or BJKHBEAE_00981 or BJKHBEAE_01364 or BJKHBEAE_01368 or BJKHBEAE_01531

23. (3R)-3-Hydroxydecanoyl-[acyl-carrier-protein]:NADP+ oxidoreductase (rxn05338_c0), EC 1.1.1.100
   H+ + NADPH + 3-oxodecanoyl-acp → NADP + (R)-3-Hydroxydecanoyl-[acyl-carrier protein]  (cytosol)
   Genes: BJKHBEAE_00184 or BJKHBEAE_00287 or BJKHBEAE_00933 or BJKHBEAE_01366 or BJKHBEAE_01531

24. (3R)-3-Hydroxybutanoyl-[acyl-carrier-protein] hydro-lyase (rxn05333_c0), EC 4.2.1.59
   (R)-3-Hydroxydecanoyl-[acyl-carrier protein] ⇌ H2O + (2E)-Decenoyl-[acp]  (cytosol)
   Genes: BJKHBEAE_00184 or BJKHBEAE_00287 or BJKHBEAE_00449 or BJKHBEAE_00933 or BJKHBEAE_01531 or BJKHBEAE_01671

25. Decanoyl-[acyl-carrier protein]:malonyl-CoA C-acyltransferase(decarboxylating, oxoacyl- and enoyl-reducing) (rxn05327_c0), EC 1.3.1.9
   H+ + NADH + (2E)-Decenoyl-[acp] → NAD + Decanoyl-ACP  (cytosol)
   Genes: BJKHBEAE_00184 or BJKHBEAE_00287 or BJKHBEAE_00933 or BJKHBEAE_01531 or BJKHBEAE_02911

26. Decanoyl-[acyl-carrier protein]:malonyl-[acyl-carrier-protein] C-acyltransferase (decarboxylating) (rxn05348_c0), EC 2.3.1.179, 2.3.1.41
   H+ + Decanoyl-ACP + Malonyl-acyl-carrierprotein- → CO2 + 3-oxododecanoyl-acp + ACP  (cytosol)
   Genes: BJKHBEAE_00184 or BJKHBEAE_00287 or BJKHBEAE_00933 or BJKHBEAE_00981 or BJKHBEAE_01364 or BJKHBEAE_01368 or BJKHBEAE_01531

27. (3R)-3-Hydroxydodecanoyl-[acyl-carrier-protein]:NADP+ oxidoreductase (rxn05340_c0), EC 1.1.1.100
   NADP + D-3-Hydroxydodecanoyl-[acp] ⇌ H+ + NADPH + 3-oxododecanoyl-acp  (cytosol)
   Genes: BJKHBEAE_00184 or BJKHBEAE_00287 or BJKHBEAE_00933 or BJKHBEAE_01366 or BJKHBEAE_01531

28. (3R)-3-Hydroxypalmitoyl-[acyl-carrier-protein] hydro-lyase (rxn05335_c0), EC 4.2.1.59
   HMA ⇌ H2O + (2E)-Tetradecenoyl-[acp]  (cytosol)
   Genes: BJKHBEAE_00184 or BJKHBEAE_00287 or BJKHBEAE_00449 or BJKHBEAE_00933 or BJKHBEAE_01531 or BJKHBEAE_01671

29. Tetradecanoyl-[acyl-carrier protein]:malonyl-CoA C-acyltransferase(decarboxylating, oxoacyl- and enoyl-reducing) (rxn05323_c0), EC 1.3.1.9
   H+ + NADH + (2E)-Tetradecenoyl-[acp] → NAD + Myristoyl-ACP  (cytosol)
   Genes: BJKHBEAE_00184 or BJKHBEAE_00287 or BJKHBEAE_00933 or BJKHBEAE_01531 or BJKHBEAE_02911

30. Tetradecanoyl-[acyl-carrier protein]:malonyl-[acyl-carrier-protein] C-acyltransferase (decarboxylating) (rxn05344_c0), EC 2.3.1.179, 2.3.1.41
   H+ + Myristoyl-ACP + Malonyl-acyl-carrierprotein- → CO2 + 3-oxohexadecanoyl-acp + ACP  (cytosol)
   Genes: BJKHBEAE_00184 or BJKHBEAE_00287 or BJKHBEAE_00933 or BJKHBEAE_00981 or BJKHBEAE_01364 or BJKHBEAE_01368 or BJKHBEAE_01531

31. (3R)-3-Hydroxypalmitoyl-[acyl-carrier-protein]:NADP+ oxidoreductase (rxn05336_c0), EC 1.1.1.100
   NADP + R-3-hydroxypalmitoyl-acyl-carrierprotein- ⇌ H+ + NADPH + 3-oxohexadecanoyl-acp  (cytosol)
   Genes: BJKHBEAE_00184 or BJKHBEAE_00287 or BJKHBEAE_00933 or BJKHBEAE_01366 or BJKHBEAE_01531

32. (3R)-3-Hydroxybutanoyl-[acyl-carrier protein]:NADP+ oxidoreductase (rxn05339_c0), EC 1.1.1.100
   NADP + (R)-3-Hydroxybutanoyl-[acyl-carrier protein] ⇌ H+ + NADPH + Acetoacetyl-ACP  (cytosol)
   Genes: BJKHBEAE_00184 or BJKHBEAE_00287 or BJKHBEAE_00933 or BJKHBEAE_01366 or BJKHBEAE_01531

33. Acyl-[acyl-carrier-protein]:malonyl-[acyl-carrier-protein] C-acyltransferase (decarboxylating) (rxn05347_c0), EC 2.3.1.179, 2.3.1.41
   H+ + Malonyl-acyl-carrierprotein- + Acetyl-ACP → CO2 + Acetoacetyl-ACP + ACP  (cytosol)
   Genes: BJKHBEAE_00184 or BJKHBEAE_00287 or BJKHBEAE_00933 or BJKHBEAE_00981 or BJKHBEAE_01364 or BJKHBEAE_01368 or BJKHBEAE_01531

34. 4-methyl-3-oxo-hexanoyl-ACP:NADP+ oxidoreductase (rxn05360_c0), EC 1.1.1.100
   H+ + NADPH + 4-methyl-3-oxo-hexanoyl-ACP ⇌ NADP + 4-methyl-3-hydroxy-hexanoyl-ACP  (cytosol)
   Genes: BJKHBEAE_01366

35. 6-methyl-3-oxo-octanoyl-ACP:NADP+ oxidoreductase (rxn05364_c0), EC 1.1.1.100
   H+ + NADPH + 6-methyl-3-oxo-octanoyl-ACP ⇌ NADP + 6-methyl-3-hydroxy-octanoyl-ACP  (cytosol)
   Genes: BJKHBEAE_01366

36. 8-methyl-3-oxo-decanoyl-ACP:NADP+ oxidoreductase (rxn05368_c0), EC 1.1.1.100
   H+ + NADPH + 8-methyl-3-oxo-decanoyl-ACP ⇌ NADP + 8-methyl-3-hydroxy-decanoyl-ACP  (cytosol)
   Genes: BJKHBEAE_01366

37. 10-methyl-3-oxo-dodecanoyl-ACP:NADP+ oxidoreductase (rxn05372_c0), EC 1.1.1.100
   H+ + NADPH + 10-methyl-3-oxo-dodecanoyl-ACP ⇌ NADP + 10-methyl-3-hydroxy-dodecanoyl-ACP  (cytosol)
   Genes: BJKHBEAE_01366

38. 12-methyl-3-oxo-tetra-decanoyl-ACP:NADP+ oxidoreductase (rxn05376_c0), EC 1.1.1.100
   H+ + NADPH + 12-methyl-3-oxo-tetra-decanoyl-ACP ⇌ NADP + 12-methyl-3-hydroxy-tetra-decanoyl-ACP  (cytosol)
   Genes: BJKHBEAE_01366

39. 14-methyl-3-oxo-hexa-decanoyl-ACP:NADP+ oxidoreductase (rxn05380_c0), EC 1.1.1.100
   H+ + NADPH + 14-methyl-3-oxo-hexa-decanoyl-ACP ⇌ NADP + 14-methyl-3-hydroxy-hexa-decanoyl-ACP  (cytosol)
   Genes: BJKHBEAE_01366

40. 5-methyl-3-oxo-hexanoyl-ACP:NADP+ oxidoreductase (rxn05385_c0), EC 1.1.1.100
   H+ + NADPH + 5-methyl-3-oxo-hexanoyl-ACP ⇌ NADP + 5-methyl-3-hydroxy-hexanoyl-ACP  (cytosol)
   Genes: BJKHBEAE_01366

41. 7-methyl-3-oxo-octanoyl-ACP:NADP+ oxidoreductase (rxn05389_c0), EC 1.1.1.100
   H+ + NADPH + 7-methyl-3-oxo-octanoyl-ACP ⇌ NADP + 7-methyl-3-hydroxy-octanoyl-ACP  (cytosol)
   Genes: BJKHBEAE_01366

42. 9-methyl-3-oxo-decanoyl-ACP:NADP+ oxidoreductase (rxn05393_c0), EC 1.1.1.100
   H+ + NADPH + 9-methyl-3-oxo-decanoyl-ACP ⇌ NADP + 9-methyl-3-hydroxy-decanoyl-ACP  (cytosol)
   Genes: BJKHBEAE_01366

43. 11-methyl-3-oxo-dodecanoyl-ACP:NADP+ oxidoreductase (rxn05397_c0), EC 1.1.1.100
   H+ + NADPH + 11-methyl-3-oxo-dodecanoyl-ACP ⇌ NADP + 11-methyl-3-hydroxy-dodecanoyl-ACP  (cytosol)
   Genes: BJKHBEAE_01366

44. 13-methyl-3-oxo-tetra-decanoyl-ACP:NADP+ oxidoreductase (rxn05401_c0), EC 1.1.1.100
   H+ + NADPH + 13-methyl-3-oxo-tetra-decanoyl-ACP ⇌ NADP + 13-methyl-3-hydroxy-tetra-decanoyl-ACP  (cytosol)
   Genes: BJKHBEAE_01366

45. 15-methyl-3-oxo-hexa-decanoyl-ACP:NADP+ oxidoreductase (rxn05405_c0), EC 1.1.1.100
   H+ + NADPH + 15-methyl-3-oxo-hexa-decanoyl-ACP ⇌ NADP + 15-methyl-3-hydroxy-hexa-decanoyl-ACP  (cytosol)
   Genes: BJKHBEAE_01366

46. 4-methyl-3-oxo-pentanoyl-ACP:NADP+ oxidoreductase (rxn05410_c0), EC 1.1.1.100
   H+ + NADPH + 4-methyl-3-oxo-pentanoyl-ACP ⇌ NADP + 4-methyl-3-hydroxy-pentanoyl-ACP  (cytosol)
   Genes: BJKHBEAE_01366

47. 6-methyl-3-oxo-heptanoyl-ACP:NADP+ oxidoreductase (rxn05414_c0), EC 1.1.1.100
   H+ + NADPH + 6-methyl-3-oxo-heptanoyl-ACP ⇌ NADP + 6-methyl-3-hydroxy-heptanoyl-ACP  (cytosol)
   Genes: BJKHBEAE_01366

48. 8-methyl-3-oxo-nonanoyl-ACP:NADP+ oxidoreductase (rxn05418_c0), EC 1.1.1.100
   H+ + NADPH + 8-methyl-3-oxo-nonanoyl-ACP ⇌ NADP + 8-methyl-3-hydroxy-nonanoyl-ACP  (cytosol)
   Genes: BJKHBEAE_01366

49. 10-methyl-3-oxo-undecanoyl-ACP:NADP+ oxidoreductase (rxn05422_c0), EC 1.1.1.100
   H+ + NADPH + 10-methyl-3-oxo-undecanoyl-ACP ⇌ NADP + 10-methyl-3-hydroxy-undecanoyl-ACP  (cytosol)
   Genes: BJKHBEAE_01366

50. 12-methyl-3-oxo-tridecanoyl-ACP:NADP+ oxidoreductase (rxn05426_c0), EC 1.1.1.100
   H+ + NADPH + 12-methyl-3-oxo-tridecanoyl-ACP ⇌ NADP + 12-methyl-3-hydroxy-tridecanoyl-ACP  (cytosol)
   Genes: BJKHBEAE_01366

51. 14-methyl-3-oxo-pentadecanoyl-ACP:NADP+ oxidoreductase (rxn05430_c0), EC 1.1.1.100
   H+ + NADPH + 14-methyl-3-oxo-pentadecanoyl-ACP ⇌ NADP + 14-methyl-3-hydroxy-pentadecanoyl-ACP  (cytosol)
   Genes: BJKHBEAE_01366

52. 3-Hydroxyoctodecanoyl-ACP:NADP+ oxidoreductase (rxn05461_c0), EC 1.1.1.100
   H+ + NADPH + 3-Oxooctodecanoyl-ACP ⇌ NADP + 3-Hydroxyoctodecanoyl-ACP  (cytosol)
   Genes: BJKHBEAE_01366

53. acyl-[acyl-carrier-protein]:NAD+ oxidoreductase (rxn05994_c0), EC 1.3.1.9
   H+ + NADH + trans-2,3-Dehydroacyl-[acyl-carrier protein] → NAD + Acyl-[acyl-carrier protein]  (cytosol)
   Genes: BJKHBEAE_02911

54. (3R)-3-Hydroxypalmitoyl-[acyl-carrier protein] hydro-lyase (rxn06698_c0), EC 4.2.1.59
   R-3-hydroxypalmitoyl-acyl-carrierprotein- ⇌ H2O + 2-Hexadecenoyl-[acyl-carrier protein]  (cytosol)
   Genes: BJKHBEAE_00449 or BJKHBEAE_01671

55. rxn07579 (rxn07579_c0), EC 1.3.1.9
   H+ + NADH + (2E)-Octadecenoyl-[acp] → NAD + Stearoyl-[acyl-carrier protein]  (cytosol)
   Genes: BJKHBEAE_02911

56. 3-oxoacyl-[acyl-carrier-protein] synthase (n-C12:1) (rxn07997_c0), EC 2.3.1.179, 2.3.1.41
   H+ + Malonyl-acyl-carrierprotein- + cis-dec-3-enoyl-[acyl-carrier protein] → CO2 + ACP + 3-oxo-cis-dodec-5-enoyl-[acyl-carrier protein]  (cytosol)
   Genes: BJKHBEAE_00981 or BJKHBEAE_01368

57. 3-oxoacyl-[acyl-carrier-protein] reductase (n-C12:1) (rxn07987_c0), EC 1.1.1.100
   H+ + NADPH + 3-oxo-cis-dodec-5-enoyl-[acyl-carrier protein] ⇌ NADP + (R)-3-hydroxy-cis-dodec-5-enoyl-[acyl-carrier protein]  (cytosol)
   Genes: BJKHBEAE_01366

58. 3-hydroxyacyl-[acyl-carrier-protein] dehydratase (n-C12:1) (rxn07976_c0), EC 4.2.1.59
   (R)-3-hydroxy-cis-dodec-5-enoyl-[acyl-carrier protein] → H2O + trans-3-cis-5-dodecenoyl-[acyl-carrier protein]  (cytosol)
   Genes: BJKHBEAE_00449 or BJKHBEAE_01671

59. enoyl-[acyl-carrier-protein] reductase (NADH) (n-C12:1) (rxn08386_c0), EC 1.3.1.9
   H+ + NADH + trans-3-cis-5-dodecenoyl-[acyl-carrier protein] ⇌ NAD + cis-dodec-5-enoyl-[acyl-carrier protein]  (cytosol)
   Genes: BJKHBEAE_02911

60. 3-oxoacyl-[acyl-carrier-protein] synthase (n-C14:1) (rxn07998_c0), EC 2.3.1.179, 2.3.1.41
   H+ + Malonyl-acyl-carrierprotein- + cis-dodec-5-enoyl-[acyl-carrier protein] → CO2 + ACP + 3-oxo-cis-myristol-7-eoyl-[acyl-carrier protein]  (cytosol)
   Genes: BJKHBEAE_00981 or BJKHBEAE_01368

61. 3-oxoacyl-[acyl-carrier-protein] reductase (n-C14:1) (rxn07989_c0), EC 1.1.1.100
   H+ + NADPH + 3-oxo-cis-myristol-7-eoyl-[acyl-carrier protein] ⇌ NADP + (R)-3-hydroxy-cis-myristol-7-eoyl-[acyl-carrier protein]  (cytosol)
   Genes: BJKHBEAE_01366

62. 3-hydroxyacyl-[acyl-carrier-protein] dehydratase (n-C14:1) (rxn07977_c0), EC 4.2.1.59
   (R)-3-hydroxy-cis-myristol-7-eoyl-[acyl-carrier protein] → H2O + trans-3-cis-7-myristoleoyl-[acyl-carrier protein]  (cytosol)
   Genes: BJKHBEAE_00449 or BJKHBEAE_01671

63. enoyl-[acyl-carrier-protein] reductase (NADH) (n-C14:1) (rxn08390_c0), EC 1.3.1.9
   H+ + NADH + trans-3-cis-7-myristoleoyl-[acyl-carrier protein] ⇌ NAD + Tetradecenoyl-ACP  (cytosol)
   Genes: BJKHBEAE_02911

64. 3-oxoacyl-[acyl-carrier-protein] synthase (n-C16:1) (rxn08000_c0), EC 2.3.1.179, 2.3.1.41
   H+ + Malonyl-acyl-carrierprotein- + Tetradecenoyl-ACP → CO2 + ACP + 3-oxo-cis-palm-9-eoyl-[acyl-carrier protein]  (cytosol)
   Genes: BJKHBEAE_00981 or BJKHBEAE_01368

65. 3-oxoacyl-[acyl-carrier-protein] reductase (n-C16:1) (rxn07991_c0), EC 1.1.1.100
   H+ + NADPH + 3-oxo-cis-palm-9-eoyl-[acyl-carrier protein] ⇌ NADP + (R)-3-hydroxy-cis-palm-9-eoyl-[acyl-carrier protein]  (cytosol)
   Genes: BJKHBEAE_01366

66. 3-hydroxyacyl-[acyl-carrier-protein] dehydratase (n-C16:1) (rxn07978_c0), EC 4.2.1.59
   (R)-3-hydroxy-cis-palm-9-eoyl-[acyl-carrier protein] → H2O + trans-3-cis-9-palmitoleoyl-[acyl-carrier protein]  (cytosol)
   Genes: BJKHBEAE_00449 or BJKHBEAE_01671

67. enoyl-[acyl-carrier-protein] reductase (NADH) (n-C16:1) (rxn08394_c0), EC 1.3.1.9
   H+ + NADH + trans-3-cis-9-palmitoleoyl-[acyl-carrier protein] ⇌ NAD + Hexadecenoyl-ACP  (cytosol)
   Genes: BJKHBEAE_02911

68. 3-oxoacyl-[acyl-carrier-protein] synthase (n-C18:1) (rxn08002_c0), EC 2.3.1.179, 2.3.1.41
   H+ + Malonyl-acyl-carrierprotein- + Hexadecenoyl-ACP → CO2 + ACP + 3-oxo-cis-vacc-11-enoyl-[acyl-carrier protein]  (cytosol)
   Genes: BJKHBEAE_00981 or BJKHBEAE_01368

69. 3-oxoacyl-[acyl-carrier-protein] reductase (n-C18:1) (rxn07993_c0), EC 1.1.1.100
   H+ + NADPH + 3-oxo-cis-vacc-11-enoyl-[acyl-carrier protein] ⇌ NADP + (R)-3-hydroxy-cis-vacc-11-enoyl-[acyl-carrier protein]  (cytosol)
   Genes: BJKHBEAE_01366

70. 3-hydroxyacyl-[acyl-carrier-protein] dehydratase (n-C18:1) (rxn07980_c0), EC 4.2.1.59
   (R)-3-hydroxy-cis-vacc-11-enoyl-[acyl-carrier protein] → H2O + trans-3-cis-11-vacceoyl-[acyl-carrier protein]  (cytosol)
   Genes: BJKHBEAE_00449 or BJKHBEAE_01671

71. enoyl-[acyl-carrier-protein] reductase (NADH) (n-C18:1) (rxn08398_c0), EC 1.3.1.9
   H+ + NADH + trans-3-cis-11-vacceoyl-[acyl-carrier protein] ⇌ NAD + Octadecenoyl-ACP  (cytosol)
   Genes: BJKHBEAE_02911

72. b-ketoacyl synthetase (Iso-C14:0) (rxn13667_c0), EC 2.3.1.179, 2.3.1.41
   12 H+ + 8 NADPH + 4 Malonyl-acyl-carrierprotein- + Iso-C6:0 ACP → 4 H2O + 4 CO2 + 8 NADP + 4 ACP + Iso-C14:0 ACP  (cytosol)
   Genes: BJKHBEAE_00981 or BJKHBEAE_01368

73. b-ketoacyl synthetase (Iso-C15:0) (rxn13668_c0), EC 2.3.1.179, 2.3.1.41
   12 H+ + 8 NADPH + 4 Malonyl-acyl-carrierprotein- + Iso-C7:0 ACP → 4 H2O + 4 CO2 + 8 NADP + 4 ACP + iso-C15:0 ACP  (cytosol)
   Genes: BJKHBEAE_00981 or BJKHBEAE_01368

74. b-ketoacyl synthetase (C15:0) (rxn13669_c0), EC 2.3.1.179, 2.3.1.41
   15 H+ + 10 NADPH + 5 Malonyl-acyl-carrierprotein- + Fatty Acid (n-C5:0 ACP) → 5 H2O + 5 CO2 + 10 NADP + 5 ACP + pentadecanoyl-ACP (n-C15:0ACP)  (cytosol)
   Genes: BJKHBEAE_00981 or BJKHBEAE_01368

75. b-ketoacyl synthetase (Iso-C16:0) (rxn13671_c0), EC 2.3.1.179, 2.3.1.41
   15 H+ + 10 NADPH + 5 Malonyl-acyl-carrierprotein- + Iso-C6:0 ACP → 5 H2O + 5 CO2 + 10 NADP + 5 ACP + Iso-C16:0 ACP  (cytosol)
   Genes: BJKHBEAE_00981 or BJKHBEAE_01368

76. b-ketoacyl synthetase (C17:0) (rxn13673_c0), EC 2.3.1.179, 2.3.1.41
   18 H+ + 12 NADPH + 6 Malonyl-acyl-carrierprotein- + Fatty Acid (n-C5:0 ACP) → 6 H2O + 6 CO2 + 12 NADP + 6 ACP + heptadecanoyl-ACP (n-C17:0ACP)  (cytosol)
   Genes: BJKHBEAE_00981 or BJKHBEAE_01368

Genes: BJKHBEAE_00627, BJKHBEAE_02160, BJKHBEAE_00184, BJKHBEAE_00287, BJKHBEAE_00933, BJKHBEAE_01531, BJKHBEAE_02911, BJKHBEAE_00449, BJKHBEAE_01671, BJKHBEAE_01366, BJKHBEAE_00981, BJKHBEAE_01364, BJKHBEAE_01368